Phosphatidylcholine Biosynthesis PC(24:1(15Z)/22:5(7Z,10Z,13Z,16Z,19Z)) (SMP0131361, PW133029)

Organism: Mus musculus
Category: Metabolite Pathway / Metabolic
Propagated by homology from PW015923

Description:
Phosphatidylcholines (PC) are a class of phospholipids that incorporate a phosphocholine headgroup into a diacylglycerol backbone. They are the most abundant phospholipid in eukaryotic cell membranes and has both structural and signalling roles. In eukaryotes, there exist two phosphatidylcholine biosynthesis pathways: the Kennedy pathway and the methylation pathway. The Kennedy pathway begins with the direct phosphorylation of free choline into phosphocholine followed by conversion into CDP-choline and subsequently phosphatidylcholine. It is the major synthesis route in animals. The methylation pathway involves the 3 successive methylations of phosphatidylethanolamine to form phosphatidylcholine. The first reaction of the Kennedy pathway involves the cytosol-localized enzyme choline/ethanolamine kinase catalyzing the conversion of choline into phosphocholine. Second, choline-phosphate cytidylyltransferase, localized to the endoplasmic reticulum membrane, catalyzes the conversion of phosphocholine to CDP-choline. Last, choline/ethanolaminephosphotransferase catalyzes phosphatidylcholine biosynthesis from CDP-choline. It requires either magnesium or manganese ions as cofactors. A parallel Kennedy pathway forms phosphatidylethanolamine from ethanolamine - the only difference being a different enzyme, ethanolamine-phosphate cytidylyltransferase, catalyzing the second step. Phosphatidylethanolamine is also synthesized from phosphatidylserine in the mitochondrial membrane by phosphatidylserine decarboxylase. Phosphatidylethanolamine funnels into the methylation pathway in which phosphatidylethanolamine N-methyltransferase (PEMT) then catalyzes three sequential N-methylation steps to convert phosphatidylethanolamine to phosphatidylcholine. PEMT uses S-adenosyl-L-methionine as a methyl donor.

Proteins:
Ethanolamine-phosphate cytidylyltransferase (Pcyt2, Q922E4); Phosphatidylethanolamine N-methyltransferase (Pemt, Q61907); Phosphatidylethanolamine N-methyltransferase (Pemt, Q8R0I1); Choline-phosphate cytidylyltransferase; Choline/ethanolamine kinase; Choline/EthanolaminePhosphoTransferase

Genes in the diagram:
Chka, Cept1

Metabolites:
Adenosine diphosphate; Adenosine triphosphate; Carbon dioxide; CDP-Choline; CDP-ethanolamine; Choline; Cytidine monophosphate; Cytidine triphosphate; DG(24:1(15Z)/22:5(7Z,10Z,13Z,16Z,19Z)/0:0); Ethanolamine; Hydrogen Ion; O-Phosphoethanolamine; PC(24:1(15Z)/22:5(7Z,10Z,13Z,16Z,19Z)); PE(24:1(15Z)/22:5(7Z,10Z,13Z,16Z,19Z)); PE-NMe(24:1(15Z)/22:5(7Z,10Z,13Z,16Z,19Z)); PE-NMe2(24:1(15Z)/22:5(7Z,10Z,13Z,16Z,19Z)); Phosphorylcholine; PS(24:1(15Z)/22:5(7Z,10Z,13Z,16Z,19Z)); Pyrophosphate; S-Adenosylhomocysteine; S-Adenosylmethionine

Reactions among these elements:
1. Ethanolamine + Adenosine triphosphate => O-Phosphoethanolamine + Adenosine diphosphate + Hydrogen Ion; catalyst: Choline/ethanolamine kinase (Chka)
2. Cytidine triphosphate + O-Phosphoethanolamine => Pyrophosphate + CDP-ethanolamine; catalyst: Ethanolamine-phosphate cytidylyltransferase (Pcyt2)
3. CDP-ethanolamine + DG(24:1(15Z)/22:5(7Z,10Z,13Z,16Z,19Z)/0:0) => Cytidine monophosphate + PE(24:1(15Z)/22:5(7Z,10Z,13Z,16Z,19Z)); catalyst: Choline/ethanolaminephosphotransferase
4. S-Adenosylmethionine + PE(24:1(15Z)/22:5(7Z,10Z,13Z,16Z,19Z)) => S-Adenosylhomocysteine + PE-NMe(24:1(15Z)/22:5(7Z,10Z,13Z,16Z,19Z)); catalyst: Phosphatidylethanolamine N-methyltransferase
5. PE-NMe(24:1(15Z)/22:5(7Z,10Z,13Z,16Z,19Z)) + S-Adenosylmethionine => PE-NMe2(24:1(15Z)/22:5(7Z,10Z,13Z,16Z,19Z)) + S-Adenosylhomocysteine; catalyst: Phosphatidylethanolamine N-methyltransferase
6. S-Adenosylmethionine + PE-NMe2(24:1(15Z)/22:5(7Z,10Z,13Z,16Z,19Z)) => S-Adenosylhomocysteine + PC(24:1(15Z)/22:5(7Z,10Z,13Z,16Z,19Z)); catalyst: Phosphatidylethanolamine N-methyltransferase
7. Choline + Adenosine triphosphate => Phosphorylcholine + Adenosine diphosphate; catalyst: Choline/ethanolamine kinase (Chka)
8. Phosphorylcholine + Cytidine triphosphate + Hydrogen Ion => CDP-Choline + Pyrophosphate; catalyst: Choline-phosphate cytidylyltransferase (Pcyt1a)
9. CDP-Choline + DG(24:1(15Z)/22:5(7Z,10Z,13Z,16Z,19Z)/0:0) => Cytidine monophosphate + Hydrogen Ion + PC(24:1(15Z)/22:5(7Z,10Z,13Z,16Z,19Z)); catalyst: Choline/ethanolaminephosphotransferase
10. PS(24:1(15Z)/22:5(7Z,10Z,13Z,16Z,19Z)) => PE(24:1(15Z)/22:5(7Z,10Z,13Z,16Z,19Z)) + Carbon dioxide; catalyst: Phosphatidylserine decarboxylase

References:
PMID 8307580, PMID 7918629, PMID 9148929, PMID 15489334, PMID 21183079, PMID 9714798, PMID 10706593, PMID 19468303